A KEGG organism pathway
Organism: Geobacillus thermocatenulatus (Prokaryotes > Bacteria > Bacilli > Geobacillus) (part 4 of 8)
The steps and any description are KEGG's general ones. This genome's genes are matched to them by orthology.

Reaction sequence 50
(2) [Glycine cleavage system H]-N6-octanoyl-L-lysine <=> Dihydrolipoylprotein. [Glycine cleavage system H]-N6-octanoyl-L-lysine + [Fe-S] cluster scaffold protein carrying a [4Fe-4S]2+ cluster + 2 S-Adenosyl-L-methionine + 2 Reduced [2Fe-2S] ferredoxin + 8 H+ <=> Dihydrolipoylprotein + [Fe-S] cluster scaffold protein + 2 Hydrogen sulfide + 4 Fe2+ + 2 L-Methionine + 2 5'-Deoxyadenosine + 2 Oxidized [2Fe-2S] ferredoxin (R12424, EC 2.8.1.8). Catalysed by lipoyl synthase: GT3921_04245.
(3) Dihydrolipoylprotein <=> Enzyme N6-(dihydrolipoyl)lysine. Dihydrolipoylprotein + Lipoyl-carrier protein E2 <=> Glycine cleavage system H + Enzyme N6-(dihydrolipoyl)lysine (R12432, EC 2.3.1.204). Catalysed by lipoyl-[GcvH]:protein N-lipoyltransferase: GT3921_01895.

Reaction sequence 51
(1) D-Fructose 6-phosphate <=> D-Mannose 6-phosphate. D-Mannose 6-phosphate <=> D-Fructose 6-phosphate (R00772, EC 5.3.1.8). Catalysed by mannose-6-phosphate isomerase: GT3921_01645.
(2) D-Mannose 6-phosphate <=> D-Mannose 1-phosphate (R01818, EC 5.4.2.8). Catalysed by phosphomannomutase / phosphoglucomutase: GT3921_17385.
(3) D-Mannose 1-phosphate <=> GDP-mannose. GTP + D-Mannose 1-phosphate <=> Diphosphate + GDP-mannose (R00885, EC 2.7.7.13). Catalysed by mannose-1-phosphate guanylyltransferase: GT3921_17400; mannose-1-phosphate guanylyltransferase: GT3921_03115.

Reaction sequence 52
(1) L-Serine <=> O-Acetyl-L-serine. L-Serine + Acetyl-CoA <=> O-Acetyl-L-serine + CoA (R00586, EC 2.3.1.30). Catalysed by serine O-acetyltransferase: GT3921_00910.
(2) O-Acetyl-L-serine + Hydrogen sulfide <=> L-Cysteine. O-Acetyl-L-serine + Hydrogen sulfide <=> L-Cysteine + Acetate (R00897, EC 2.5.1.47). Catalysed by cysteine synthase: GT3921_01065, GT3921_11785.

Reaction sequence 53
(1) Acetyl-CoA <=> Acetyl phosphate. Acetyl-CoA + Orthophosphate <=> CoA + Acetyl phosphate (R00230, EC 2.3.1.8). Catalysed by phosphate acetyltransferase: GT3921_01890; putative phosphotransacetylase: GT3921_09515, GT3921_14665.
(2) Acetyl phosphate <=> Acetate. ATP + Acetate <=> ADP + Acetyl phosphate (R00315, EC 2.7.2.1). Catalysed by acetate kinase: GT3921_05510.

Reaction sequence 54
(1) UDP-glucose <=> UDP-glucuronate. UDP-glucose + H2O + 2 NAD+ <=> UDP-glucuronate + 2 NADH + 2 H+ (R00286, EC 1.1.1.22). Catalysed by UDPglucose 6-dehydrogenase: GT3921_02595, GT3921_15215.
(2) UDP-glucuronate <=> UDP-D-galacturonate (R01385, EC 5.1.3.6). Catalysed by UDP-glucuronate 4-epimerase: GT3921_06035.

Reaction sequence 55
(1) Uroporphyrinogen III <=> Precorrin 2. Reaction R03194 (GT3921_10540, GT3921_17155), as in step 6 of reaction sequence 17.
(2) Precorrin 2 <=> Sirohydrochlorin. Reaction R03947 (GT3921_17195), as in step 7 of reaction sequence 17.
(3) Sirohydrochlorin <=> Cobalt-sirohydrochlorin. Sirohydrochlorin + Cobalt ion <=> Cobalt-sirohydrochlorin + 2 H+ (R05807, EC 4.99.1.3). Catalysed by sirohydrochlorin cobaltochelatase: GT3921_10485.
(4) Cobalt-sirohydrochlorin <=> Cobalt-factor III. Cobalt-sirohydrochlorin + S-Adenosyl-L-methionine <=> Cobalt-factor III + S-Adenosyl-L-homocysteine (R05808, EC 2.1.1.151). Catalysed by precorrin-2/cobalt-factor-2 C20-methyltransferase: GT3921_10510.
(5) Cobalt-factor III <=> Cobalt-precorrin 4. S-Adenosyl-L-methionine + Cobalt-factor III + Reduced acceptor <=> S-Adenosyl-L-homocysteine + Cobalt-precorrin 4 + Acceptor (R11580, EC 2.1.1.272). Catalysed by cobalt-factor III methyltransferase: GT3921_10480.
(6) Cobalt-precorrin 4 <=> Cobalt-precorrin 5A. Cobalt-precorrin 4 + S-Adenosyl-L-methionine <=> Cobalt-precorrin 5A + S-Adenosyl-L-homocysteine (R05810, EC 2.1.1.271). Catalysed by precorrin-4/cobalt-precorrin-4 C11-methyltransferase: GT3921_10515.
(7) Cobalt-precorrin 5A <=> Cobalt-precorrin 5B. Cobalt-precorrin 5A + H2O <=> Cobalt-precorrin 5B + Acetaldehyde (R07772, EC 3.7.1.12). Catalysed by cobalt-precorrin 5A hydrolase: GT3921_10520.
(8) Cobalt-precorrin 5B <=> Cobalt-precorrin 6. Cobalt-precorrin 5B + S-Adenosyl-L-methionine <=> Cobalt-precorrin 6 + S-Adenosyl-L-homocysteine (R07773, EC 2.1.1.195). Catalysed by cobalt-precorrin-5B (C1)-methyltransferase: GT3921_10500.
(9) Cobalt-precorrin 6 <=> Cobalt-dihydro-precorrin 6. Cobalt-precorrin 6 + NADH + H+ <=> Cobalt-dihydro-precorrin 6 + NAD+ (R05812, EC 1.3.1.106). Catalysed by precorrin-6A/cobalt-precorrin-6A reductase: GT3921_10490.
(10) Cobalt-dihydro-precorrin 6 <=> Cobalt-precorrin 7. Cobalt-dihydro-precorrin 6 + S-Adenosyl-L-methionine <=> Cobalt-precorrin 7 + S-Adenosyl-L-homocysteine + CO2 (R07774, EC 2.1.1.196). Catalysed by precorrin-6B C5,15-methyltransferase / cobalt-precorrin-6B C5,C15-methyltransferase: GT3921_10505.
(11) Cobalt-precorrin 7 <=> Cobalt-precorrin 8. Cobalt-precorrin 7 + S-Adenosyl-L-methionine <=> Cobalt-precorrin 8 + S-Adenosyl-L-homocysteine (R07775, EC 2.1.1.289). Catalysed by precorrin-6B C5,15-methyltransferase / cobalt-precorrin-6B C5,C15-methyltransferase: GT3921_10505.
(12) Cobalt-precorrin 8 <=> Cobyrinate (R05814, EC 5.4.99.60). Catalysed by precorrin-8X/cobalt-precorrin-8 methylmutase: GT3921_10495.
(13) Cobyrinate <=> Cob(II)yrinate a,c diamide. Cobyrinate + 2 L-Glutamine + 2 ATP + 2 H2O <=> Cob(II)yrinate a,c diamide + 2 L-Glutamate + 2 ADP + 2 Orthophosphate (R05815, EC 6.3.5.11). Catalysed by cobyrinic acid a,c-diamide synthase: GT3921_10525.

Reaction sequence 56 (genes listed for only part of it)
(1) beta-D-Glucose 6-phosphate <=> D-Glucono-1,5-lactone 6-phosphate. beta-D-Glucose 6-phosphate + NADP+ <=> D-Glucono-1,5-lactone 6-phosphate + NADPH + H+ (R02736, EC 1.1.1.363, 1.1.1.49). Catalysed by glucose-6-phosphate 1-dehydrogenase: GT3921_07830. Alternatively: beta-D-Glucose 6-phosphate + NAD+ <=> D-Glucono-1,5-lactone 6-phosphate + NADH + H+ (R10907, EC 1.1.1.363). Catalysed by glucose-6-phosphate 1-dehydrogenase: GT3921_07830.
(2) D-Glucono-1,5-lactone 6-phosphate <=> 6-Phospho-D-gluconate. Reaction R02035. No gene is listed for this step.
(3) 6-Phospho-D-gluconate <=> D-Ribulose 5-phosphate. 6-Phospho-D-gluconate + NADP+ <=> D-Ribulose 5-phosphate + CO2 + NADPH + H+ (R01528, EC 1.1.1.44). Catalysed by 6-phosphogluconate dehydrogenase: GT3921_07795. Alternatively: 6-Phospho-D-gluconate + NAD+ <=> D-Ribulose 5-phosphate + CO2 + NADH + H+ (R10221, EC 1.1.1.343). Catalysed by 6-phosphogluconate dehydrogenase: GT3921_07795.
(4) D-Ribulose 5-phosphate <=> D-Xylulose 5-phosphate. Reaction R01529 (GT3921_13630), as in step 4 of reaction sequence 29.
(5) From the product of step 3: D-Ribulose 5-phosphate <=> D-Ribose 5-phosphate. Reaction R01056 (GT3921_02105), as in step 5 of reaction sequence 29.
(6) D-Ribose 5-phosphate + D-Xylulose 5-phosphate <=> Sedoheptulose 7-phosphate + D-Glyceraldehyde 3-phosphate. Reaction R01641 (GT3921_12860), as in step 3 of reaction sequence 29.
(7) Sedoheptulose 7-phosphate + D-Glyceraldehyde 3-phosphate <=> D-Erythrose 4-phosphate + D-Fructose 6-phosphate. Reaction R08575 (GT3921_02035), as in step 2 of reaction sequence 29.
(8) D-Erythrose 4-phosphate + D-Xylulose 5-phosphate <=> D-Fructose 6-phosphate + D-Glyceraldehyde 3-phosphate. Reaction R01067 (GT3921_12860), as in step 1 of reaction sequence 29.
(9) D-Fructose 6-phosphate <=> alpha-D-Glucose 6-phosphate. Reaction R13199 (GT3921_04475), as in step 2 of reaction sequence 7.
(10) alpha-D-Glucose 6-phosphate <=> beta-D-Glucose 6-phosphate (R02739, EC 5.3.1.9). Catalysed by glucose-6-phosphate isomerase: GT3921_04475.

Reaction sequence 57 (genes listed for only part of it)
(1) 5-Phospho-alpha-D-ribose 1-diphosphate + L-Glutamine <=> 5-Phosphoribosylamine. 5-Phosphoribosylamine + Diphosphate + L-Glutamate <=> L-Glutamine + 5-Phospho-alpha-D-ribose 1-diphosphate + H2O (R01072, EC 2.4.2.14). Catalysed by amidophosphoribosyltransferase: GT3921_18115.
(2) 5-Phosphoribosylamine <=> 5'-Phosphoribosylglycinamide. Reaction R04144. No gene is listed for this step.
(3) 5'-Phosphoribosylglycinamide <=> 5'-Phosphoribosyl-N-formylglycinamide. 10-Formyltetrahydrofolate + 5'-Phosphoribosylglycinamide <=> Tetrahydrofolate + 5'-Phosphoribosyl-N-formylglycinamide (R04325, EC 2.1.2.2). Catalysed by phosphoribosylglycinamide formyltransferase 1: GT3921_18105.
(4) 5'-Phosphoribosyl-N-formylglycinamide <=> 2-(Formamido)-N1-(5'-phosphoribosyl)acetamidine. ATP + 5'-Phosphoribosyl-N-formylglycinamide + L-Glutamine + H2O <=> ADP + Orthophosphate + 2-(Formamido)-N1-(5'-phosphoribosyl)acetamidine + L-Glutamate (R04463, EC 6.3.5.3). Catalysed by phosphoribosylformylglycinamidine synthase subunit PurS: GT3921_18130; phosphoribosylformylglycinamidine synthase subunit PurQ / glutaminase: GT3921_18125; phosphoribosylformylglycinamidine synthase subunit PurL: GT3921_18120.
(5) 2-(Formamido)-N1-(5'-phosphoribosyl)acetamidine <=> Aminoimidazole ribotide. ATP + 2-(Formamido)-N1-(5'-phosphoribosyl)acetamidine <=> ADP + Orthophosphate + Aminoimidazole ribotide (R04208, EC 6.3.3.1). Catalysed by phosphoribosylformylglycinamidine cyclo-ligase: GT3921_18110.
(6) Aminoimidazole ribotide <=> 5-Carboxyamino-1-(5-phospho-D-ribosyl)imidazole. ATP + Aminoimidazole ribotide + HCO3- <=> ADP + Orthophosphate + 5-Carboxyamino-1-(5-phospho-D-ribosyl)imidazole (R07404, EC 6.3.4.18). Catalysed by 5-(carboxyamino)imidazole ribonucleotide synthase: GT3921_18145.
(7) 5-Carboxyamino-1-(5-phospho-D-ribosyl)imidazole <=> 1-(5-Phospho-D-ribosyl)-5-amino-4-imidazolecarboxylate (R07405, EC 5.4.99.18). Catalysed by 5-(carboxyamino)imidazole ribonucleotide mutase: GT3921_18150.
(8) 1-(5-Phospho-D-ribosyl)-5-amino-4-imidazolecarboxylate <=> 1-(5'-Phosphoribosyl)-5-amino-4-(N-succinocarboxamide)-imidazole. ATP + 1-(5-Phospho-D-ribosyl)-5-amino-4-imidazolecarboxylate + L-Aspartate <=> ADP + Orthophosphate + 1-(5'-Phosphoribosyl)-5-amino-4-(N-succinocarboxamide)-imidazole (R04591, EC 6.3.2.6). Catalysed by phosphoribosylaminoimidazole-succinocarboxamide synthase: GT3921_18135.
(9) 1-(5'-Phosphoribosyl)-5-amino-4-(N-succinocarboxamide)-imidazole <=> 1-(5'-Phosphoribosyl)-5-amino-4-imidazolecarboxamide. 1-(5'-Phosphoribosyl)-5-amino-4-(N-succinocarboxamide)-imidazole <=> Fumarate + 1-(5'-Phosphoribosyl)-5-amino-4-imidazolecarboxamide (R04559, EC 4.3.2.2). Catalysed by adenylosuccinate lyase: GT3921_18140.
(10) 1-(5'-Phosphoribosyl)-5-amino-4-imidazolecarboxamide <=> 1-(5'-Phosphoribosyl)-5-formamido-4-imidazolecarboxamide. 10-Formyltetrahydrofolate + 1-(5'-Phosphoribosyl)-5-amino-4-imidazolecarboxamide <=> Tetrahydrofolate + 1-(5'-Phosphoribosyl)-5-formamido-4-imidazolecarboxamide (R04560, EC 2.1.2.3). Catalysed by phosphoribosylaminoimidazolecarboxamide formyltransferase / IMP cyclohydrolase: GT3921_18100.
(11) 1-(5'-Phosphoribosyl)-5-formamido-4-imidazolecarboxamide <=> IMP. IMP + H2O <=> 1-(5'-Phosphoribosyl)-5-formamido-4-imidazolecarboxamide (R01127, EC 3.5.4.10). Catalysed by phosphoribosylaminoimidazolecarboxamide formyltransferase / IMP cyclohydrolase: GT3921_18100.

Reaction sequence 58
(1) L-Glutamate <=> L-Glutamyl-tRNA(Glu). tRNA(Glu) + L-Glutamate + ATP <=> L-Glutamyl-tRNA(Glu) + Diphosphate + AMP (R05578, EC 6.1.1.24). Catalysed by nondiscriminating glutamyl-tRNA synthetase: GT3921_00915.
(2) L-Glutamyl-tRNA(Glu) <=> (S)-4-Amino-5-oxopentanoate. Reaction R04109 (GT3921_06215), as in step 1 of reaction sequence 15.
(3) (S)-4-Amino-5-oxopentanoate <=> 5-Aminolevulinate. Reaction R02272 (GT3921_06240, GT3921_16860), as in step 2 of reaction sequence 15.
(4) 5-Aminolevulinate <=> Porphobilinogen. Reaction R00036 (GT3921_06235), as in step 3 of reaction sequence 15.
(5) Porphobilinogen <=> Hydroxymethylbilane. Reaction R00084 (GT3921_06225), as in step 4 of reaction sequence 15.
(6) Hydroxymethylbilane <=> Uroporphyrinogen III. Reaction R03165 (GT3921_06230, GT3921_10350), as in step 5 of reaction sequence 15.
(7) Uroporphyrinogen III <=> Coproporphyrinogen III. Reaction R03197 (GT3921_16275), as in step 6 of reaction sequence 15.
(8) Coproporphyrinogen III <=> Protoporphyrinogen IX. Coproporphyrinogen III + 2 S-Adenosyl-L-methionine <=> Protoporphyrinogen IX + 2 CO2 + 2 L-Methionine + 2 5'-Deoxyadenosine (R06895, EC 1.3.98.3). Catalysed by oxygen-independent coproporphyrinogen III oxidase: GT3921_06940, GT3921_16365.
(9) Protoporphyrinogen IX <=> Protoporphyrin. Protoporphyrinogen IX + 3 Oxygen <=> Protoporphyrin + 3 Hydrogen peroxide (R03222, EC 1.3.3.4). Catalysed by protoporphyrinogen/coproporphyrinogen III oxidase: GT3921_16265.
(10) Protoporphyrin <=> Heme. Protoporphyrin + Fe2+ <=> Heme + 2 H+ (R00310, EC 4.98.1.1). Catalysed by protoporphyrin/coproporphyrin ferrochelatase: GT3921_16270.

Reaction sequence 59 (genes listed for only part of it)
(1) L-Aspartate <=> 4-Phospho-L-aspartate. Reaction R00480 (GT3921_02965, GT3921_13140), as in step 1 of reaction sequence 9.
(2) 4-Phospho-L-aspartate <=> L-Aspartate 4-semialdehyde. Reaction R02291 (GT3921_13145), as in step 2 of reaction sequence 9.
(3) L-Aspartate 4-semialdehyde <=> (2S,4S)-4-Hydroxy-2,3,4,5-tetrahydrodipicolinate. Reaction R10147 (GT3921_03965, GT3921_13135), as in step 3 of reaction sequence 9.
(4) (2S,4S)-4-Hydroxy-2,3,4,5-tetrahydrodipicolinate <=> 2,3,4,5-Tetrahydrodipicolinate. Reaction R04198 (GT3921_08580), as in step 4 of reaction sequence 9. Alternatively: Reaction R04199 (GT3921_08580), as in step 4 of reaction sequence 9.
(5) 2,3,4,5-Tetrahydrodipicolinate <=> N-Succinyl-2-L-amino-6-oxoheptanedioate. Reaction R04365. No gene is listed for this step.
(6) N-Succinyl-2-L-amino-6-oxoheptanedioate <=> N-Succinyl-LL-2,6-diaminoheptanedioate. N-Succinyl-LL-2,6-diaminoheptanedioate + 2-Oxoglutarate <=> N-Succinyl-2-L-amino-6-oxoheptanedioate + L-Glutamate (R04475, EC 2.6.1.17). Catalysed by acetylornithine/N-succinyldiaminopimelate aminotransferase: GT3921_15445.
(7) N-Succinyl-LL-2,6-diaminoheptanedioate <=> LL-2,6-Diaminoheptanedioate. N-Succinyl-LL-2,6-diaminoheptanedioate + H2O <=> Succinate + LL-2,6-Diaminoheptanedioate (R02734, EC 3.5.1.18). Catalysed by succinyl-diaminopimelate desuccinylase: GT3921_05270.
(8) LL-2,6-Diaminoheptanedioate <=> meso-2,6-Diaminoheptanedioate. Reaction R02735 (GT3921_04340), as in step 8 of reaction sequence 9.
(9) meso-2,6-Diaminoheptanedioate <=> L-Lysine. Reaction R00451 (GT3921_07995), as in step 9 of reaction sequence 9.

Reaction sequence 60 (genes listed for only part of it)
(1) D-Glyceraldehyde 3-phosphate + Pyruvate <=> 1-Deoxy-D-xylulose 5-phosphate. Pyruvate + D-Glyceraldehyde 3-phosphate <=> 1-Deoxy-D-xylulose 5-phosphate + CO2 (R05636, EC 2.2.1.7). Catalysed by 1-deoxy-D-xylulose-5-phosphate synthase: GT3921_07515.
(2) 1-Deoxy-D-xylulose 5-phosphate <=> 2-C-Methyl-D-erythritol 4-phosphate. 2-C-Methyl-D-erythritol 4-phosphate + NADP+ <=> 1-Deoxy-D-xylulose 5-phosphate + NADPH + H+ (R05688, EC 1.1.1.267). Catalysed by 1-deoxy-D-xylulose-5-phosphate reductoisomerase: GT3921_13245.
(3) 2-C-Methyl-D-erythritol 4-phosphate <=> 4-(Cytidine 5'-diphospho)-2-C-methyl-D-erythritol. 2-C-Methyl-D-erythritol 4-phosphate + CTP <=> 4-(Cytidine 5'-diphospho)-2-C-methyl-D-erythritol + Diphosphate (R05633, EC 2.7.7.60). Catalysed by 2-C-methyl-D-erythritol 4-phosphate cytidylyltransferase: GT3921_00925.
(4) 4-(Cytidine 5'-diphospho)-2-C-methyl-D-erythritol <=> 2-Phospho-4-(cytidine 5'-diphospho)-2-C-methyl-D-erythritol. 4-(Cytidine 5'-diphospho)-2-C-methyl-D-erythritol + ATP <=> 2-Phospho-4-(cytidine 5'-diphospho)-2-C-methyl-D-erythritol + ADP (R05634, EC 2.7.1.148). Catalysed by 4-diphosphocytidyl-2-C-methyl-D-erythritol kinase: GT3921_01205.
(5) 2-Phospho-4-(cytidine 5'-diphospho)-2-C-methyl-D-erythritol <=> 2-C-Methyl-D-erythritol 2,4-cyclodiphosphate. 2-Phospho-4-(cytidine 5'-diphospho)-2-C-methyl-D-erythritol <=> 2-C-Methyl-D-erythritol 2,4-cyclodiphosphate + CMP (R05637, EC 4.6.1.12). Catalysed by 2-C-methyl-D-erythritol 2,4-cyclodiphosphate synthase: GT3921_00920.
(6) 2-C-Methyl-D-erythritol 2,4-cyclodiphosphate <=> 1-Hydroxy-2-methyl-2-butenyl 4-diphosphate. 2-C-Methyl-D-erythritol 2,4-cyclodiphosphate + 2 Reduced ferredoxin <=> 1-Hydroxy-2-methyl-2-butenyl 4-diphosphate + H2O + 2 Oxidized ferredoxin (R08689, EC 1.17.7.1). Catalysed by (E)-4-hydroxy-3-methylbut-2-enyl-diphosphate synthase: GT3921_07145. Alternatively: 1-Hydroxy-2-methyl-2-butenyl 4-diphosphate + H2O + Oxidized flavodoxin <=> 2-C-Methyl-D-erythritol 2,4-cyclodiphosphate + Reduced flavodoxin (R10859, EC 1.17.7.3). Catalysed by (E)-4-hydroxy-3-methylbut-2-enyl-diphosphate synthase: GT3921_07145.
(7) 1-Hydroxy-2-methyl-2-butenyl 4-diphosphate <=> Isopentenyl diphosphate. 1-Hydroxy-2-methyl-2-butenyl 4-diphosphate + 2 Reduced ferredoxin + 2 H+ <=> Isopentenyl diphosphate + 2 Oxidized ferredoxin + H2O (R05884, EC 1.17.7.4). Catalysed by 4-hydroxy-3-methylbut-2-en-1-yl diphosphate reductase: GT3921_07090.
(8) Isopentenyl diphosphate <=> Dimethylallyl diphosphate. Reaction R01123. No gene is listed for this step.

Reaction sequence 61 (genes listed for only part of it)
(1) Malonyl-[acyl-carrier protein] <=> Malonyl-[acp] methyl ester. Reaction R09543. No gene is listed for this step.
(2) Malonyl-[acp] methyl ester <=> 3-Ketoglutaryl-[acp] methyl ester. Malonyl-[acp] methyl ester + Malonyl-[acyl-carrier protein] <=> 3-Ketoglutaryl-[acp] methyl ester + CO2 + Acyl-carrier protein (R10115, EC 2.3.1.179). Catalysed by 3-oxoacyl-[acyl-carrier-protein] synthase II: GT3921_15395.
(3) 3-Ketoglutaryl-[acp] methyl ester <=> 3-Hydroxyglutaryl-[acp] methyl ester. 3-Ketoglutaryl-[acp] methyl ester + NADPH + H+ <=> 3-Hydroxyglutaryl-[acp] methyl ester + NADP+ (R10116, EC 1.1.1.100). Catalysed by 3-oxoacyl-[acyl-carrier protein] reductase: GT3921_05545, fabG, GT3921_11155, GT3921_13570, GT3921_14355.
(4) 3-Hydroxyglutaryl-[acp] methyl ester <=> Enoylglutaryl-[acp] methyl ester. 3-Hydroxyglutaryl-[acp] methyl ester <=> Enoylglutaryl-[acp] methyl ester + H2O (R10117, EC 4.2.1.59). Catalysed by 3-hydroxyacyl-[acyl-carrier-protein] dehydratase: GT3921_02295.
(5) Enoylglutaryl-[acp] methyl ester <=> Glutaryl-[acp] methyl ester. Enoylglutaryl-[acp] methyl ester + NADPH + H+ <=> Glutaryl-[acp] methyl ester + NADP+ (R10118, EC 1.3.1.10). Catalysed by enoyl-[acyl-carrier protein] reductase I: GT3921_15245.
(6) Glutaryl-[acp] methyl ester <=> 3-Ketopimeloyl-[acp] methyl ester. Glutaryl-[acp] methyl ester + Malonyl-[acyl-carrier protein] <=> 3-Ketopimeloyl-[acp] methyl ester + CO2 + Acyl-carrier protein (R10119, EC 2.3.1.179). Catalysed by 3-oxoacyl-[acyl-carrier-protein] synthase II: GT3921_15395.
(7) 3-Ketopimeloyl-[acp] methyl ester <=> 3-Hydroxypimeloyl-[acp] methyl ester. 3-Ketopimeloyl-[acp] methyl ester + NADPH + H+ <=> 3-Hydroxypimeloyl-[acp] methyl ester + NADP+ (R10120, EC 1.1.1.100). Catalysed by 3-oxoacyl-[acyl-carrier protein] reductase: GT3921_05545, fabG, GT3921_11155, GT3921_13570, GT3921_14355.
(8) 3-Hydroxypimeloyl-[acp] methyl ester <=> Enoylpimeloyl-[acp] methyl ester. 3-Hydroxypimeloyl-[acp] methyl ester <=> Enoylpimeloyl-[acp] methyl ester + H2O (R10121, EC 4.2.1.59). Catalysed by 3-hydroxyacyl-[acyl-carrier-protein] dehydratase: GT3921_02295.
(9) Enoylpimeloyl-[acp] methyl ester <=> Pimeloyl-[acyl-carrier protein] methyl ester. Enoylpimeloyl-[acp] methyl ester + NADPH + H+ <=> Pimeloyl-[acyl-carrier protein] methyl ester + NADP+ (R10122, EC 1.3.1.10). Catalysed by enoyl-[acyl-carrier protein] reductase I: GT3921_15245.
(10) Pimeloyl-[acyl-carrier protein] methyl ester <=> Pimeloyl-[acyl-carrier protein]. Reaction R09725. No gene is listed for this step.

Reaction sequence 62 (genes listed for only part of it)
(1) Sulfur-carrier protein <=> Adenylyl-[sulfur-carrier protein]. Sulfur-carrier protein + ATP <=> Adenylyl-[sulfur-carrier protein] + Diphosphate (R07459, EC 2.7.7.73). Catalysed by sulfur carrier protein ThiS adenylyltransferase: GT3921_16465.
(2) Adenylyl-[sulfur-carrier protein] <=> Thiocarboxy-[sulfur-carrier protein]. [Enzyme]-S-sulfanylcysteine + Adenylyl-[sulfur-carrier protein] + Reduced acceptor <=> AMP + Thiocarboxy-[sulfur-carrier protein] + [Enzyme]-cysteine + Acceptor (R07461, EC 2.8.1.4). Catalysed by tRNA uracil 4-sulfurtransferase: GT3921_05460.
(3) New starting compound: Glycine <=> Iminoglycine. Glycine + Oxygen <=> Iminoglycine + Hydrogen peroxide (R07463, EC 1.4.3.19). Catalysed by glycine oxidase: GT3921_16480.
(4) 1-Deoxy-D-xylulose 5-phosphate + Iminoglycine + Thiocarboxy-[sulfur-carrier protein] <=> 2-[(2R,5Z)-2-Carboxy-4-methylthiazol-5(2H)-ylidene]ethyl phosphate. 1-Deoxy-D-xylulose 5-phosphate + Iminoglycine + Thiocarboxy-[sulfur-carrier protein] <=> 2-[(2R,5Z)-2-Carboxy-4-methylthiazol-5(2H)-ylidene]ethyl phosphate + Sulfur-carrier protein + 2 H2O (R10247, EC 2.8.1.10). Catalysed by thiazole synthase: GT3921_16470.
(5) 2-[(2R,5Z)-2-Carboxy-4-methylthiazol-5(2H)-ylidene]ethyl phosphate <=> 2-(2-Carboxy-4-methylthiazol-5-yl)ethyl phosphate (R09977, EC 5.3.99.10). Catalysed by thiazole tautomerase (transcriptional regulator TenI): GT3921_16485.
(6) New starting compound: Aminoimidazole ribotide <=> 4-Amino-2-methyl-5-(phosphooxymethyl)pyrimidine. Aminoimidazole ribotide + S-Adenosyl-L-methionine <=> 4-Amino-2-methyl-5-(phosphooxymethyl)pyrimidine + 5'-Deoxyadenosine + L-Methionine + Formate + CO (R03472, EC 4.1.99.17). Catalysed by phosphomethylpyrimidine synthase: GT3921_17350.
(7) 4-Amino-2-methyl-5-(phosphooxymethyl)pyrimidine <=> 4-Amino-5-hydroxymethyl-2-methylpyrimidine diphosphate. Reaction R04509 (GT3921_11835), as in step 3 of reaction sequence 43.
(8) 4-Amino-5-hydroxymethyl-2-methylpyrimidine diphosphate + 2-(2-Carboxy-4-methylthiazol-5-yl)ethyl phosphate <=> Thiamin monophosphate. 4-Amino-5-hydroxymethyl-2-methylpyrimidine diphosphate + 2-(2-Carboxy-4-methylthiazol-5-yl)ethyl phosphate <=> Thiamin monophosphate + Diphosphate + CO2 (R10712, EC 2.5.1.3). Catalysed by thiamine-phosphate pyrophosphorylase: GT3921_11830.
(9) Thiamin monophosphate <=> Thiamin diphosphate. Reaction R00617. No gene is listed for this step.

Reaction sequence 63 (genes listed for only part of it)
(1) L-Leucine <=> 4-Methyl-2-oxopentanoate. L-Leucine + 2-Oxoglutarate <=> 4-Methyl-2-oxopentanoate + L-Glutamate (R01090, EC 2.6.1.42). Catalysed by branched-chain amino acid aminotransferase: GT3921_06130.
(2) 4-Methyl-2-oxopentanoate + Enzyme N6-(lipoyl)lysine => [Dihydrolipoyllysine-residue (2-methylpropanoyl)transferase] S-(3-methylbutanoyl)dihydrolipoyllysine. 4-Methyl-2-oxopentanoate + Thiamin diphosphate <=> 3-Methyl-1-hydroxybutyl-ThPP + CO2 (R07601, EC 1.2.4.4). Catalysed by 2-oxoisovalerate dehydrogenase E1 component subunit alpha: GT3921_07585, GT3921_09445; 2-oxoisovalerate dehydrogenase E1 component subunit beta: GT3921_07590, GT3921_09450. Then: 3-Methyl-1-hydroxybutyl-ThPP + Enzyme N6-(lipoyl)lysine <=> [Dihydrolipoyllysine-residue (2-methylpropanoyl)transferase] S-(3-methylbutanoyl)dihydrolipoyllysine + Thiamin diphosphate (R07602, EC 1.2.4.4). Catalysed by 2-oxoisovalerate dehydrogenase E1 component subunit alpha: GT3921_07585, GT3921_09445; 2-oxoisovalerate dehydrogenase E1 component subunit beta: GT3921_07590, GT3921_09450.
(3) [Dihydrolipoyllysine-residue (2-methylpropanoyl)transferase] S-(3-methylbutanoyl)dihydrolipoyllysine <=> 3-Methylbutanoyl-CoA + Enzyme N6-(dihydrolipoyl)lysine. 3-Methylbutanoyl-CoA + Enzyme N6-(dihydrolipoyl)lysine <=> CoA + [Dihydrolipoyllysine-residue (2-methylpropanoyl)transferase] S-(3-methylbutanoyl)dihydrolipoyllysine (R04097, EC 2.3.1.168). Catalysed by 2-oxoisovalerate dehydrogenase E2 component (dihydrolipoyl transacylase): GT3921_07595.
(4) Enzyme N6-(dihydrolipoyl)lysine <=> Enzyme N6-(lipoyl)lysine. Reaction R07618 (GT3921_07580, GT3921_14185), as in step 6 of reaction sequence 3.
(5) From the product of step 3: 3-Methylbutanoyl-CoA <=> 3-Methylcrotonyl-CoA. 3-Methylbutanoyl-CoA + FAD <=> 3-Methylcrotonyl-CoA + FADH2 (R04095, EC 1.3.8.7). Catalysed by acyl-CoA dehydrogenase: GT3921_05535, GT3921_11160, GT3921_12940, GT3921_14345.
(6) 3-Methylcrotonyl-CoA <=> 3-Methylglutaconyl-CoA. Reaction R04138. No gene is listed for this step.
(7) 3-Methylglutaconyl-CoA <=> (S)-3-Hydroxy-3-methylglutaryl-CoA. Reaction R02085. No gene is listed for this step.
(8) (S)-3-Hydroxy-3-methylglutaryl-CoA <=> Acetoacetate. (S)-3-Hydroxy-3-methylglutaryl-CoA <=> Acetyl-CoA + Acetoacetate (R01360, EC 4.1.3.4). Catalysed by hydroxymethylglutaryl-CoA lyase: GT3921_11415.

Reaction sequence 64 (genes listed for only part of it)
(1) Phenylacetic acid <=> Phenylacetyl-CoA. ATP + Phenylacetic acid + CoA <=> AMP + Diphosphate + Phenylacetyl-CoA (R02539, EC 6.2.1.30). Catalysed by phenylacetate-CoA ligase: GT3921_09350.
(2) Phenylacetyl-CoA <=> 2-(1,2-Epoxy-1,2-dihydrophenyl)acetyl-CoA. Phenylacetyl-CoA + Oxygen + NADPH + H+ <=> 2-(1,2-Epoxy-1,2-dihydrophenyl)acetyl-CoA + H2O + NADP+ (R09838, EC 1.14.13.149). Catalysed by ring-1,2-phenylacetyl-CoA epoxidase subunit PaaA: GT3921_09355; ring-1,2-phenylacetyl-CoA epoxidase subunit PaaB: GT3921_09360; ring-1,2-phenylacetyl-CoA epoxidase subunit PaaC: GT3921_09365; ring-1,2-phenylacetyl-CoA epoxidase subunit PaaD: GT3921_09370.
(3) 2-(1,2-Epoxy-1,2-dihydrophenyl)acetyl-CoA <=> 2-Oxepin-2(3H)-ylideneacetyl-CoA (R09837, EC 5.3.3.18). Catalysed by 2-(1,2-epoxy-1,2-dihydrophenyl)acetyl-CoA isomerase: GT3921_09385, GT3921_10995.
(4) 2-Oxepin-2(3H)-ylideneacetyl-CoA <=> 3-Oxo-5,6-dehydrosuberyl-CoA semialdehyde. Reaction R09836. No gene is listed for this step.
(5) 3-Oxo-5,6-dehydrosuberyl-CoA semialdehyde <=> 3-Oxo-5,6-dehydrosuberyl-CoA. Reaction R09820. No gene is listed for this step.
(6) 3-Oxo-5,6-dehydrosuberyl-CoA <=> 5-Carboxy-2-pentenoyl-CoA. 3-Oxo-5,6-dehydrosuberyl-CoA + CoA <=> 5-Carboxy-2-pentenoyl-CoA + Acetyl-CoA (R09839, EC 2.3.1.223). Catalysed by 2-(1,2-epoxy-1,2-dihydrophenyl)acetyl-CoA isomerase: GT3921_09385, GT3921_10995.
(7) 5-Carboxy-2-pentenoyl-CoA <=> (3S)-3-Hydroxyadipyl-CoA. 5-Carboxy-2-pentenoyl-CoA + H2O <=> (3S)-3-Hydroxyadipyl-CoA (R06942, EC 4.2.1.17). Catalysed by enoyl-CoA hydratase: GT3921_09380.
(8) (3S)-3-Hydroxyadipyl-CoA <=> 3-Oxoadipyl-CoA. (3S)-3-Hydroxyadipyl-CoA + NAD+ <=> 3-Oxoadipyl-CoA + NADH + H+ (R06941, EC 1.1.1.157). Catalysed by 3-hydroxybutyryl-CoA dehydrogenase: GT3921_01985, GT3921_09395, GT3921_12925.
(9) 3-Oxoadipyl-CoA <=> Succinyl-CoA. Succinyl-CoA + Acetyl-CoA <=> CoA + 3-Oxoadipyl-CoA (R00829, EC 2.3.1.16). Catalysed by acetyl-CoA acyltransferase: GT3921_04090, GT3921_05550, GT3921_12920.

Reaction sequence 65 (genes listed for only part of it)
(1) Uroporphyrinogen III <=> Precorrin 2. Reaction R03194 (GT3921_10540, GT3921_17155), as in step 6 of reaction sequence 17.
(2) Precorrin 2 <=> Precorrin 3A. S-Adenosyl-L-methionine + Precorrin 2 <=> S-Adenosyl-L-homocysteine + Precorrin 3A + H+ (R03948, EC 2.1.1.130). Catalysed by precorrin-2/cobalt-factor-2 C20-methyltransferase: GT3921_10510.
(3) Precorrin 3A <=> Precorrin 3B. Reaction R05217. No gene is listed for this step.
(4) Precorrin 3B <=> Precorrin 4. Reaction R05180. No gene is listed for this step.
(5) Precorrin 4 <=> Precorrin 5. S-Adenosyl-L-methionine + Precorrin 4 <=> S-Adenosyl-L-homocysteine + Precorrin 5 (R05181, EC 2.1.1.133). Catalysed by precorrin-4/cobalt-precorrin-4 C11-methyltransferase: GT3921_10515.
(6) Precorrin 5 <=> Precorrin 6X. Reaction R05219. No gene is listed for this step.
(7) Precorrin 6X <=> Precorrin 6Y. Precorrin 6Y + NADP+ <=> Precorrin 6X + NADPH + H+ (R05150, EC 1.3.1.54). Catalysed by precorrin-6A/cobalt-precorrin-6A reductase: GT3921_10490.
(8) Precorrin 6Y <=> Precorrin 8X. 2 S-Adenosyl-L-methionine + Precorrin 6Y <=> 2 S-Adenosyl-L-homocysteine + Precorrin 8X + CO2 (R05149, EC 2.1.1.132). Catalysed by precorrin-6B C5,15-methyltransferase / cobalt-precorrin-6B C5,C15-methyltransferase: GT3921_10505.
(9) Precorrin 8X <=> Hydrogenobyrinate (R05177, EC 5.4.99.61). Catalysed by precorrin-8X/cobalt-precorrin-8 methylmutase: GT3921_10495.
(10) Hydrogenobyrinate <=> Hydrogenobyrinate a,c diamide. Hydrogenobyrinate + 2 L-Glutamine + 2 ATP + 2 H2O <=> Hydrogenobyrinate a,c diamide + 2 Orthophosphate + 2 L-Glutamate + 2 ADP (R05224, EC 6.3.5.9). Catalysed by cobyrinic acid a,c-diamide synthase: GT3921_10525.
(11) Hydrogenobyrinate a,c diamide <=> Cob(II)yrinate a,c diamide. Reaction R05227. No gene is listed for this step.

Reaction sequence 66 (genes listed for only part of it)
(1) Oxaloacetate + Propanoyl-CoA <=> 2-Methylcitrate. 2-Methylcitrate + CoA <=> Propanoyl-CoA + Oxaloacetate + H2O (R00931, EC 2.3.3.5). Catalysed by 2-methylcitrate synthase: GT3921_05750.
(2) 2-Methylcitrate <=> 2-Methyl-trans-aconitate. Reaction R11263. No gene is listed for this step.
(3) 2-Methyl-trans-aconitate <=> (Z)-But-2-ene-1,2,3-tricarboxylate. Reaction R11264. No gene is listed for this step.
(4) (Z)-But-2-ene-1,2,3-tricarboxylate <=> (2S,3R)-3-Hydroxybutane-1,2,3-tricarboxylate. (2S,3R)-3-Hydroxybutane-1,2,3-tricarboxylate <=> (Z)-But-2-ene-1,2,3-tricarboxylate + H2O (R04425, EC 4.2.1.99). Catalysed by aconitate hydratase A / 2-methylisocitrate dehydratase: GT3921_12785.

Name of this pathway: Metabolic pathways - Geobacillus thermocatenulatus
KEGG pathway gtm01100
